Glycerophospholipid metabolism in Helicobacter pylori CPY1124
Subsystem of AGORA2 Helicobacter pylori CPY1124, a genome-scale metabolic model of Helicobacter pylori CPY1124, version 2.01. It holds 143 reactions and 32 genes.
Reactions are grouped by the subsystem they have in other AGORA2 strains.

reaction | equation | compartment | EC | gene rule | PMID
AHCYSNS: S-adenosylhomocysteine nucleosidase | S-Adenosyl-L-homocysteine + H2O => Adenine + S-Ribosyl-L-homocysteine | cytoplasm | 3.2.2.9 | - | -
AIHPDCOATA: 14-methyl-hexa-decanoyl-ACP[acyl-carrier-protein] transferase | 14-methyl-hexa-decanoyl-ACP + CoA <=> acyl carrier protein + fa12coa,Anteiso-C17:0 CoA Anteisoheptadecanoyl-CoA | cytoplasm | 2.3.1.180 | WP_001199044.1 or AYS42_RS01605 | -
2MBCOATA: 2-methylbutanoyl-CoA[acyl-carrier-protein] transferase | 2-methylbutanoyl-CoA(4-) + acyl carrier protein <=> 2-methylbutanoyl-ACP,2-methylbutyryl-ACP + CoA | cytoplasm | 2.3.1.180 | AYS42_RS01605 or WP_001199044.1 | -
AIPDCOATA: 12-methyl-tetra-decanoyl-ACP[acyl-carrier-protein] transferase | 12-methyl-tetra-decanoyl-ACP + CoA <=> acyl carrier protein + fa4coa,Anteiso-C15:0 CoA Anteisopentadecanoyl-CoA | cytoplasm | 2.3.1.180 | WP_001199044.1 or AYS42_RS01605 | -
IBCOATA: 2-methylpropionyl-CoA[acyl-carrier-protein] transferase | acyl carrier protein + isobutyryl-CoA(4-) <=> 2-methylpropionyl-ACP,isobutyryl-ACP + CoA | cytoplasm | 2.3.1.180 | AYS42_RS01605 or WP_001199044.1 | -
IHDCOATA: 14-methyl-pentadecanoyl-ACP[acyl-carrier-protein] transferase | 14-methyl-pentadecanoyl-ACP + CoA <=> acyl carrier protein + fa6coa,Iso-C16:0 CoA Isohexadecanoyl-CoA | cytoplasm | 2.3.1.180 | WP_001199044.1 or AYS42_RS01605 | -
IHPDCOATA: 15-methyl-hexa-decanoyl-ACP[acyl-carrier-protein] transferase | 15-methyl-hexa-decanoyl-ACP + CoA <=> acyl carrier protein + fa11coa, Iso-C17:0 CoA Isoheptadecanoyl-CoA | cytoplasm | 2.3.1.180 | WP_001199044.1 or AYS42_RS01605 | -
IPDCOATA: 13-methyl-tetra-decanoyl-ACP[acyl-carrier-protein] transferase | 13-methyl-tetra-decanoyl-ACP + CoA <=> acyl carrier protein + fa3coa,Iso-C15:0 CoA Isopentadecanoyl-CoA | cytoplasm | 2.3.1.180 | WP_001199044.1 or AYS42_RS01605 | -
ITDCOATA: 12-methyl-tridecanoyl-ACP[acyl-carrier-protein] transferase | 12-methyl-tridecanoyl-ACP + CoA <=> acyl carrier protein + fa1coa,Iso-C14:0 CoA Isotetradecanoyl-CoA | cytoplasm | 2.3.1.180 | AYS42_RS01605 or WP_001199044.1 | -
IVCOATA: 3-methylbutanoyl-CoA[acyl-carrier-protein] transferase | acyl carrier protein + Isovaleryl-CoA <=> 3-methylbutanoyl-ACP,isovaleryl-ACP + CoA | cytoplasm | 2.3.1.180 | WP_001199044.1 or AYS42_RS01605 | -
MACPMT: Malonyl CoAacyl carrier protein S malonyltransferase | acyl carrier protein + Malonyl-CoA => CoA + Malonyl-[acyl-carrier protein] | cytoplasm | - | AYS42_RS01605 or WP_001199044.1 | -
PMTCOATA: hexadecanoyl-ACP[acyl-carrier-protein] transferase | CoA + Palmitoyl-ACP (n-C16:0ACP) <=> acyl carrier protein + Palmitoyl-CoA (n-C16:0CoA) | cytoplasm | 2.3.1.180 | AYS42_RS01605 or WP_001199044.1 | -
STCOATA: stearyl-ACP[acyl-carrier-protein] transferase | CoA + Octadecanoyl-ACP (n-C18:0ACP) <=> acyl carrier protein + Stearoyl-CoA (n-C18:0CoA) | cytoplasm | 2.3.1.180 | WP_001199044.1 or AYS42_RS01605 | -
TDCOATA: tetradecanoyl-ACP[acyl-carrier-protein] transferase | CoA + Myristoyl-ACP (n-C14:0ACP) <=> acyl carrier protein + Tetradecanoyl-CoA (n-C14:0CoA) | cytoplasm | 2.3.1.180 | AYS42_RS01605 or WP_001199044.1 | -
ACOAAGPAT140: myristoyl-1-acylglycerol-3-phosphate O-acyltransferase | 1-tetradecanoyl-sn-glycerol 3-phosphate + Tetradecanoyl-CoA (n-C14:0CoA) => CoA + 1,2-ditetradecanoyl-sn-glycerol 3-phosphate | cytoplasm | 2.3.1.51 | AYS42_RS00390 or WP_000841221.1 | -
DASYN140: CDP-diacylglycerol synthetase (n-C14:0) | CTP + H+ + 1,2-ditetradecanoyl-sn-glycerol 3-phosphate => CDP-1,2-ditetradecanoylglycerol + Diphosphate | cytoplasm | 2.7.7.41 | WP_000656916.1 or AYS42_RS00550 or AYS42_RS02050 | -
CDAPPA140: CDP-Diacylglycerol pyrophostatase (n-C14:0) | CDP-1,2-ditetradecanoylglycerol + H2O => CMP + 2 H+ + 1,2-ditetradecanoyl-sn-glycerol 3-phosphate | cytoplasm | 3.6.1.26 | AYS42_RS04800 | -
PGSA140: Phosphatidylglycerol synthase (n-C14:0) | CDP-1,2-ditetradecanoylglycerol + Glycerol 3-phosphate => CMP + H+ + Phosphatidylglycerophosphate (ditetradecanoyl, n-C14:0) | cytoplasm | 2.7.8.5 | WP_001867595.1 or AYS42_RS05025 | -
PGPP140: phosphatidylglycerol phosphate phosphatase (n-C14:0) | H2O + Phosphatidylglycerophosphate (ditetradecanoyl, n-C14:0) => Phosphatidylglycerol (ditetradecanoyl, n-C14:0) + phosphate | cytoplasm | 3.1.3.27 | WP_000357346.1 or AYS42_RS04125 | -
PSSA140: Phosphatidylserine syntase (n-C14:0) | CDP-1,2-ditetradecanoylglycerol + L-serine => CMP + H+ + phosphatidylserine (ditetradecanoyl, n-C14:0) | cytoplasm | 2.7.8.8 | WP_001122213.1 or AYS42_RS05305 | -
PSD140: Phosphatidylserine decarboxylase (n-C14:0) | H+ + phosphatidylserine (ditetradecanoyl, n-C14:0) => CO2 + phosphatidylethanolamine (ditetradecanoyl, n-C14:0) | cytoplasm | 4.1.1.65 | WP_000561097.1 | -
ACOAAGPAT180: stearoyl-1-acylglycerol-3-phosphate O-acyltransferase | 1-octadecanoyl-sn-glycerol 3-phosphate + Stearoyl-CoA (n-C18:0CoA) => CoA + 1,2-dioctadecanoyl-sn-glycerol 3-phosphate | cytoplasm | 2.3.1.51 | WP_000841221.1 or AYS42_RS00390 | -
DASYN180: CDP-diacylglycerol synthetase (n-C18:0) | CTP + H+ + 1,2-dioctadecanoyl-sn-glycerol 3-phosphate => CDP-1,2-dioctadecanoylglycerol + Diphosphate | cytoplasm | 2.7.7.41 | WP_000656916.1 or AYS42_RS02050 or AYS42_RS00550 | -
CDAPPA180: CDP-Diacylglycerol pyrophostatase (n-C18:0) | CDP-1,2-dioctadecanoylglycerol + H2O => CMP + 2 H+ + 1,2-dioctadecanoyl-sn-glycerol 3-phosphate | cytoplasm | 3.6.1.26 | AYS42_RS04800 | -
PGSA180: Phosphatidylglycerol synthase (n-C18:0) | CDP-1,2-dioctadecanoylglycerol + Glycerol 3-phosphate => CMP + H+ + Phosphatidylglycerophosphate (dioctadecanoyl, n-C18:0) | cytoplasm | 2.7.8.5 | WP_001867595.1 or AYS42_RS05025 | -
PGPP180: phosphatidylglycerol phosphate phosphatase (n-C18:0) | H2O + Phosphatidylglycerophosphate (dioctadecanoyl, n-C18:0) => Phosphatidylglycerol (dioctadecanoyl, n-C18:0) + phosphate | cytoplasm | 3.1.3.27 | WP_000357346.1 or AYS42_RS04125 | -
CLPNS180: stearoyl-cardiolipin synthase | 2 Phosphatidylglycerol (dioctadecanoyl, n-C18:0) <=> cardiolipin (tetraoctadecanoyl, n-C18:0) + Glycerol | cytoplasm | 2.7.8.- | - | -
CLPNSAI17: anteisoheptadecanoyl-cardiolipin synthase | 2 Phosphatidylglycerol (14-methyl-hexadecanoyl, anteiso-C17) <=> cardiolipin (14-methyl-hexadecanoyl, anteiso-C17) + Glycerol | cytoplasm | 2.7.8.- | - | -
CLPNSI17: isoheptadecanoyl-cardiolipin synthase | 2 Phosphatidylglycerol (15-methyl-hexadecanoyl, iso-C17) <=> cardiolipin (15-methyl-hexadecanoyl, iso-C17) + Glycerol | cytoplasm | 2.7.8.- | - | -
GLYK: Glycerol Kinase | ATP + Glycerol => ADP + Glycerol 3-phosphate + H+ | cytoplasm | 2.7.1.30 | - | -
G3PAT120: glycerol-3-phosphate acyltransferase (C12:0) | Dodecanoyl-ACP (n-C12:0ACP) + Glycerol 3-phosphate => 1-acyl-sn-glycerol 3-phosphate(2-) + acyl carrier protein | cytoplasm | 2.3.1.15 | WP_001867828.1 or (AYS42_RS07355 and AYS42_RS01980) | -
AGPAT120: 1-tetradecanoyl-sn-glycerol 3-phosphate O-acyltransferase (n-C12:0) | 1-acyl-sn-glycerol 3-phosphate(2-) + Dodecanoyl-ACP (n-C12:0ACP) => acyl carrier protein + 1,2-didodecanoyl-sn-glycerol 3-phosphate | cytoplasm | 2.3.1.51 | WP_000841221.1 or AYS42_RS00390 | -
DASYN120: CDP-diacylglycerol synthetase (n-C12:0) | CTP + H+ + 1,2-didodecanoyl-sn-glycerol 3-phosphate => CDP-1,2-didodecanoylglycerol + Diphosphate | cytoplasm | 2.7.7.41 | WP_000656916.1 or AYS42_RS02050 or AYS42_RS00550 | -
CDAPPA120: CDP-Diacylglycerol pyrophostatase (n-C12:0) | CDP-1,2-didodecanoylglycerol + H2O => CMP + 2 H+ + 1,2-didodecanoyl-sn-glycerol 3-phosphate | cytoplasm | 3.6.1.26 | AYS42_RS04800 | -
PGSA120: Phosphatidylglycerol synthase (n-C12:0) | CDP-1,2-didodecanoylglycerol + Glycerol 3-phosphate => CMP + H+ + Phosphatidylglycerophosphate (didodecanoyl, n-C12:0) | cytoplasm | 2.7.8.5 | AYS42_RS05025 or WP_001867595.1 | -
PGPP120: phosphatidylglycerol phosphate phosphatase (n-C14:0) | H2O + Phosphatidylglycerophosphate (didodecanoyl, n-C12:0) => Phosphatidylglycerol (didodecanoyl, n-C12:0) + phosphate | cytoplasm | 3.1.3.27 | AYS42_RS04125 or WP_000357346.1 | -
PSSA120: Phosphatidylserine syntase (n-C12:0) | CDP-1,2-didodecanoylglycerol + L-serine => CMP + H+ + phosphatidylserine (didodecanoyl, n-C12:0) | cytoplasm | 2.7.8.8 | AYS42_RS05305 or WP_001122213.1 | -
PSD120: Phosphatidylserine decarboxylase (n-C12:0) | H+ + phosphatidylserine (didodecanoyl, n-C12:0) => CO2 + phosphatidylethanolamine (didodecanoyl, n-C12:0) | cytoplasm | 4.1.1.65 | WP_000561097.1 | -
G3PAT140: glycerol-3-phosphate acyltransferase (C14:0) | Glycerol 3-phosphate + Myristoyl-ACP (n-C14:0ACP) => 1-tetradecanoyl-sn-glycerol 3-phosphate + acyl carrier protein | cytoplasm | 2.3.1.15 | WP_001867828.1 or (AYS42_RS07355 and AYS42_RS01980) | -
AGPAT140: 1-tetradecanoyl-sn-glycerol 3-phosphate O-acyltransferase (n-C14:0) | 1-tetradecanoyl-sn-glycerol 3-phosphate + Myristoyl-ACP (n-C14:0ACP) => acyl carrier protein + 1,2-ditetradecanoyl-sn-glycerol 3-phosphate | cytoplasm | 2.3.1.51 | AYS42_RS00390 or WP_000841221.1 | -
G3PAT141: glycerol-3-phosphate acyltransferase (C14:1) | Glycerol 3-phosphate + cis-tetradec-7-enoyl-[acyl-carrier protein] (n-C14:1) => 1-tetradec-7-enoyl-sn-glycerol 3-phosphate + acyl carrier protein | cytoplasm | 2.3.1.15 | WP_001867828.1 or (AYS42_RS01980 and AYS42_RS07355) | -
AGPAT141: 1-tetradec-7-enoyl-sn-glycerol 3-phosphate O-acyltransferase (n-C14:1) | 1-tetradec-7-enoyl-sn-glycerol 3-phosphate + cis-tetradec-7-enoyl-[acyl-carrier protein] (n-C14:1) => acyl carrier protein + 1,2-ditetradec-7-enoyl-sn-glycerol 3-phosphate | cytoplasm | 2.3.1.51 | AYS42_RS00390 or WP_000841221.1 | -
DASYN141: CDP-diacylglycerol synthetase (n-C14:1) | CTP + H+ + 1,2-ditetradec-7-enoyl-sn-glycerol 3-phosphate => CDP-1,2-ditetradec-7-enoylglycerol + Diphosphate | cytoplasm | 2.7.7.41 | AYS42_RS02050 or AYS42_RS00550 or WP_000656916.1 | -
CDAPPA141: CDP-Diacylglycerol pyrophostatase (n-C14:1) | CDP-1,2-ditetradec-7-enoylglycerol + H2O => CMP + 2 H+ + 1,2-ditetradec-7-enoyl-sn-glycerol 3-phosphate | cytoplasm | 3.6.1.26 | AYS42_RS04800 | -
PGSA141: Phosphatidylglycerol synthase (n-C14:1) | CDP-1,2-ditetradec-7-enoylglycerol + Glycerol 3-phosphate => CMP + H+ + Phosphatidylglycerophosphate (ditetradec-7-enoyl, n-C14:1) | cytoplasm | 2.7.8.5 | WP_001867595.1 or AYS42_RS05025 | -
PGPP141: phosphatidylglycerol phosphate phosphatase (n-C14:1) | H2O + Phosphatidylglycerophosphate (ditetradec-7-enoyl, n-C14:1) => Phosphatidylglycerol (ditetradec-7-enoyl, n-C14:1) + phosphate | cytoplasm | 3.1.3.27 | AYS42_RS04125 or WP_000357346.1 | -
PSSA141: Phosphatidylserine syntase (n-C14:1) | CDP-1,2-ditetradec-7-enoylglycerol + L-serine => CMP + H+ + phosphatidylserine (ditetradec-7-enoyl, n-C14:1) | cytoplasm | 2.7.8.8 | AYS42_RS05305 or WP_001122213.1 | -
PSD141: Phosphatidylserine decarboxylase (n-C14:1) | H+ + phosphatidylserine (ditetradec-7-enoyl, n-C14:1) => CO2 + phosphatidylethanolamine (ditetradec-7-enoyl, n-C14:1) | cytoplasm | 4.1.1.65 | WP_000561097.1 | -
G3PAT160: glycerol-3-phosphate acyltransferase (C16:0) | Glycerol 3-phosphate + Palmitoyl-ACP (n-C16:0ACP) => 1-hexadecanoyl-sn-glycerol 3-phosphate + acyl carrier protein | cytoplasm | 2.3.1.15 | WP_001867828.1 or (AYS42_RS07355 and AYS42_RS01980) | -
ACOAAGPAT160: palmitoyl-1-acylglycerol-3-phosphate O-acyltransferase | 1-hexadecanoyl-sn-glycerol 3-phosphate + Palmitoyl-CoA (n-C16:0CoA) => CoA + 1,2-dihexadecanoyl-sn-glycerol 3-phosphate | cytoplasm | 2.3.1.51 | AYS42_RS00390 or WP_000841221.1 | -
DASYN160: CDP-diacylglycerol synthetase (n-C16:0) | CTP + H+ + 1,2-dihexadecanoyl-sn-glycerol 3-phosphate => CDP-1,2-dihexadecanoylglycerol + Diphosphate | cytoplasm | 2.7.7.41 | WP_000656916.1 or AYS42_RS02050 or AYS42_RS00550 | -
CDAPPA160: CDP-Diacylglycerol pyrophostatase (n-C16:0) | CDP-1,2-dihexadecanoylglycerol + H2O => CMP + 2 H+ + 1,2-dihexadecanoyl-sn-glycerol 3-phosphate | cytoplasm | 3.6.1.26 | AYS42_RS04800 | -
PGSA160: Phosphatidylglycerol synthase (n-C16:0) | CDP-1,2-dihexadecanoylglycerol + Glycerol 3-phosphate => CMP + H+ + Phosphatidylglycerophosphate (dihexadecanoyl, n-C16:0) | cytoplasm | 2.7.8.5 | AYS42_RS05025 or WP_001867595.1 | -
PGPP160: phosphatidylglycerol phosphate phosphatase (n-C16:0) | H2O + Phosphatidylglycerophosphate (dihexadecanoyl, n-C16:0) => Phosphatidylglycerol (dihexadecanoyl, n-C16:0) + phosphate | cytoplasm | 3.1.3.27 | AYS42_RS04125 or WP_000357346.1 | -
PSSA160: Phosphatidylserine syntase (n-C16:0) | CDP-1,2-dihexadecanoylglycerol + L-serine => CMP + H+ + phosphatidylserine (dihexadecanoyl, n-C16:0) | cytoplasm | 2.7.8.8 | WP_001122213.1 or AYS42_RS05305 | -
PSD160: Phosphatidylserine decarboxylase (n-C16:0) | H+ + phosphatidylserine (dihexadecanoyl, n-C16:0) => CO2 + phosphatidylethanolamine (dihexadecanoyl, n-C16:0) | cytoplasm | 4.1.1.65 | WP_000561097.1 | -
AGPAT160: 1-hexadecanoyl-sn-glycerol 3-phosphate O-acyltransferase (n-C16:0) | 1-hexadecanoyl-sn-glycerol 3-phosphate + Palmitoyl-ACP (n-C16:0ACP) => acyl carrier protein + 1,2-dihexadecanoyl-sn-glycerol 3-phosphate | cytoplasm | 2.3.1.51 | WP_000841221.1 or AYS42_RS00390 | -
G3PAT161: glycerol-3-phosphate acyltransferase (C16:1) | Glycerol 3-phosphate + cis-hexadec-9-enoyl-[acyl-carrier protein] (n-C16:1) => 1-hexadec-9-enoyl-sn-glycerol 3-phosphate + acyl carrier protein | cytoplasm | 2.3.1.15 | WP_001867828.1 or (AYS42_RS01980 and AYS42_RS07355) | -
AGPAT161: 1-hexadec-7-enoyl-sn-glycerol 3-phosphate O-acyltransferase (n-C16:1) | 1-hexadec-9-enoyl-sn-glycerol 3-phosphate + cis-hexadec-9-enoyl-[acyl-carrier protein] (n-C16:1) => acyl carrier protein + 1,2-dihexadec-9-enoyl-sn-glycerol 3-phosphate | cytoplasm | 2.3.1.51 | AYS42_RS00390 or WP_000841221.1 | -
DASYN161: CDP-diacylglycerol synthetase (n-C16:1) | CTP + H+ + 1,2-dihexadec-9-enoyl-sn-glycerol 3-phosphate => CDP-1,2-dihexadec-9-enoylglycerol + Diphosphate | cytoplasm | 2.7.7.41 | AYS42_RS00550 or AYS42_RS02050 or WP_000656916.1 | -
CDAPPA161: CDP-Diacylglycerol pyrophostatase (n-C16:1) | CDP-1,2-dihexadec-9-enoylglycerol + H2O => CMP + 2 H+ + 1,2-dihexadec-9-enoyl-sn-glycerol 3-phosphate | cytoplasm | 3.6.1.26 | AYS42_RS04800 | -
PGSA161: Phosphatidylglycerol synthase (n-C16:1) | CDP-1,2-dihexadec-9-enoylglycerol + Glycerol 3-phosphate => CMP + H+ + Phosphatidylglycerophosphate (dihexadec-9-enoyl, n-C16:1) | cytoplasm | 2.7.8.5 | AYS42_RS05025 or WP_001867595.1 | -
PGPP161: phosphatidylglycerol phosphate phosphatase (n-C16:1) | H2O + Phosphatidylglycerophosphate (dihexadec-9-enoyl, n-C16:1) => Phosphatidylglycerol (dihexadec-9-enoyl, n-C16:1) + phosphate | cytoplasm | 3.1.3.27 | WP_000357346.1 or AYS42_RS04125 | -
PSSA161: Phosphatidylserine syntase (n-C16:1) | CDP-1,2-dihexadec-9-enoylglycerol + L-serine => CMP + H+ + phosphatidylserine (dihexadec-9-enoyl, n-C16:1) | cytoplasm | 2.7.8.8 | AYS42_RS05305 or WP_001122213.1 | -
PSD161: Phosphatidylserine decarboxylase (n-C16:1) | H+ + phosphatidylserine (dihexadec-9-enoyl, n-C16:1) => CO2 + phosphatidylethanolamine (dihexadec-9enoyl, n-C16:1) | cytoplasm | 4.1.1.65 | WP_000561097.1 | -
G3PAT180: glycerol-3-phosphate acyltransferase (C18:0) | Glycerol 3-phosphate + Octadecanoyl-ACP (n-C18:0ACP) => 1-octadecanoyl-sn-glycerol 3-phosphate + acyl carrier protein | cytoplasm | 2.3.1.15 | WP_001867828.1 or (AYS42_RS07355 and AYS42_RS01980) | -
AGPAT180: 1-octadecanoyl-sn-glycerol 3-phosphate O-acyltransferase (n-C18:0) | 1-octadecanoyl-sn-glycerol 3-phosphate + Octadecanoyl-ACP (n-C18:0ACP) => acyl carrier protein + 1,2-dioctadecanoyl-sn-glycerol 3-phosphate | cytoplasm | 2.3.1.51 | WP_000841221.1 or AYS42_RS00390 | -
G3PAT181: glycerol-3-phosphate acyltransferase (C18:1) | Glycerol 3-phosphate + cis-octadec-11-enoyl-[acyl-carrier protein] (n-C18:1) => 1-octadec-11-enoyl-sn-glycerol 3-phosphate + acyl carrier protein | cytoplasm | 2.3.1.15 | WP_001867828.1 or (AYS42_RS07355 and AYS42_RS01980) | -
AGPAT181: 1-octadec-7-enoyl-sn-glycerol 3-phosphate O-acyltransferase (n-C18:1) | 1-octadec-11-enoyl-sn-glycerol 3-phosphate + cis-octadec-11-enoyl-[acyl-carrier protein] (n-C18:1) => acyl carrier protein + 1,2-dioctadec-11-enoyl-sn-glycerol 3-phosphate | cytoplasm | 2.3.1.51 | WP_000841221.1 or AYS42_RS00390 | -
DASYN181: CDP-diacylglycerol synthetase (n-C18:1) | CTP + H+ + 1,2-dioctadec-11-enoyl-sn-glycerol 3-phosphate => CDP-1,2-dioctadec-11-enoylglycerol + Diphosphate | cytoplasm | 2.7.7.41 | WP_000656916.1 or AYS42_RS02050 or AYS42_RS00550 | -
CDAPPA181: CDP-Diacylglycerol pyrophostatase (n-C18:1) | CDP-1,2-dioctadec-11-enoylglycerol + H2O => CMP + 2 H+ + 1,2-dioctadec-11-enoyl-sn-glycerol 3-phosphate | cytoplasm | 3.6.1.26 | AYS42_RS04800 | -
PGSA181: Phosphatidylglycerol synthase (n-C18:1) | CDP-1,2-dioctadec-11-enoylglycerol + Glycerol 3-phosphate => CMP + H+ + Phosphatidylglycerophosphate (dioctadec-11-enoyl, n-C18:1) | cytoplasm | 2.7.8.5 | AYS42_RS05025 or WP_001867595.1 | -
PGPP181: phosphatidylglycerol phosphate phosphatase (n-C18:1) | H2O + Phosphatidylglycerophosphate (dioctadec-11-enoyl, n-C18:1) => Phosphatidylglycerol (dioctadec-11-enoyl, n-C18:1) + phosphate | cytoplasm | 3.1.3.27 | WP_000357346.1 or AYS42_RS04125 | -
PSSA181: Phosphatidylserine syntase (n-C18:1) | CDP-1,2-dioctadec-11-enoylglycerol + L-serine => CMP + H+ + phosphatidylserine (dioctadec-11-enoyl, n-C18:1) | cytoplasm | 2.7.8.8 | WP_001122213.1 or AYS42_RS05305 | -
PSD181: Phosphatidylserine decarboxylase (n-C18:1) | H+ + phosphatidylserine (dioctadec-11-enoyl, n-C18:1) => CO2 + phosphatidylethanolamine (dioctadec-11-enoyl, n-C18:1) | cytoplasm | 4.1.1.65 | WP_000561097.1 | -
G3PATAI15: anteisopentadecanoyl-glycerol-3-phosphate O-acyltransferase | fa4coa,Anteiso-C15:0 CoA Anteisopentadecanoyl-CoA + Glycerol 3-phosphate + H+ => 1-anteisopentadecanoyl-sn-glycerol 3-phosphate (12-methyl-tetradecanoyl, anteiso-C15) + CoA | cytoplasm | 2.3.1.15 | WP_001867828.1 or (AYS42_RS07355 and AYS42_RS01980) | -
ACOAAGPATAI15: anteisopentadecanoyl-1-acylglycerol-3-phosphate O-acyltransferase | 1-anteisopentadecanoyl-sn-glycerol 3-phosphate (12-methyl-tetradecanoyl, anteiso-C15) + fa4coa,Anteiso-C15:0 CoA Anteisopentadecanoyl-CoA => CoA + H+ + 1,2-dianteisopentadecanoyl-sn-glycerol 3-phosphate (12-methyl-tetradecanoyl, anteiso-C15) | cytoplasm | 2.3.1.51 | WP_000841221.1 or AYS42_RS00390 | -
DASYNAI15: anteisopentadecanoyl-phosphatidate cytidylyltransferase | CTP + H+ + 1,2-dianteisopentadecanoyl-sn-glycerol 3-phosphate (12-methyl-tetradecanoyl, anteiso-C15) => CDP-1,2-dianteisopentadecanoylglycerol (12-methyl-tetradecanoyl, anteiso-C15) + Diphosphate | cytoplasm | 2.7.7.41 | AYS42_RS00550 or AYS42_RS02050 or WP_000656916.1 | -
PGSAAI15: anteisopentadecanoyl-CDPdiacylglycerolsn-glycerol-3-phosphate 3-phosphatidyltransferase | CDP-1,2-dianteisopentadecanoylglycerol (12-methyl-tetradecanoyl, anteiso-C15) + Glycerol 3-phosphate => CMP + H+ + Phosphatidylglycerophosphate (12-methyl-tetradecanoyl, anteiso-C15) | cytoplasm | 2.7.8.5 | AYS42_RS05025 or WP_001867595.1 | -
PGPPAI15: anteisopentadecanoyl-Phosphatidylglycerophosphate phosphohydrolase | H2O + Phosphatidylglycerophosphate (12-methyl-tetradecanoyl, anteiso-C15) => Phosphatidylglycerol (12-methyl-tetradecanoyl, anteiso-C15) + phosphate | cytoplasm | 3.1.3.27 | AYS42_RS04125 or WP_000357346.1 | -
PSSAAI15: anteisopentadecanoyl-CDPdiacylglycerol-serine O-phosphatidyltransferase | CDP-1,2-dianteisopentadecanoylglycerol (12-methyl-tetradecanoyl, anteiso-C15) + L-serine => CMP + H+ + Phosphatidylserine (12-methyl-tetradecanoyl, anteiso-C15) | cytoplasm | 2.7.8.8 | AYS42_RS05305 or WP_001122213.1 | -
PSDAI15: anteisopentadecanoyl-phosphatidylserine decarboxylase | H+ + Phosphatidylserine (12-methyl-tetradecanoyl, anteiso-C15) => CO2 + Phosphatidylethanolamine (12-methyl-tetradecanoyl, anteiso-C15) | cytoplasm | 4.1.1.65 | WP_000561097.1 | -
G3PATAI17: anteisoheptadecanoyl-glycerol-3-phosphate O-acyltransferase | fa12coa,Anteiso-C17:0 CoA Anteisoheptadecanoyl-CoA + Glycerol 3-phosphate => 1-anteisoheptadecanoyl-sn-glycerol 3-phosphate (14-methyl-hexadecanoyl, anteiso-C17) + CoA | cytoplasm | 2.3.1.15 | WP_001867828.1 or (AYS42_RS01980 and AYS42_RS07355) | -
ACOAAGPATAI17: anteisoheptadecanoyl-1-acylglycerol-3-phosphate O-acyltransferase | 1-anteisoheptadecanoyl-sn-glycerol 3-phosphate (14-methyl-hexadecanoyl, anteiso-C17) + fa12coa,Anteiso-C17:0 CoA Anteisoheptadecanoyl-CoA => CoA + 1,2-dianteisoheptadecanoyl-sn-glycerol 3-phosphate (14-methyl-hexadecanoyl, anteiso-C17) | cytoplasm | 2.3.1.51 | WP_000841221.1 or AYS42_RS00390 | -
DASYNAI17: anteisoheptadecanoyl-phosphatidate cytidylyltransferase | CTP + H+ + 1,2-dianteisoheptadecanoyl-sn-glycerol 3-phosphate (14-methyl-hexadecanoyl, anteiso-C17) => CDP-1,2-dianteisoheptadecanoylglycerol (14-methyl-hexadecanoyl, anteiso-C17) + Diphosphate | cytoplasm | 2.7.7.41 | WP_000656916.1 or AYS42_RS00550 or AYS42_RS02050 | -
PGSAAI17: anteisoheptadecanoyl-CDPdiacylglycerolsn-glycerol-3-phosphate 3-phosphatidyltransferase | CDP-1,2-dianteisoheptadecanoylglycerol (14-methyl-hexadecanoyl, anteiso-C17) + Glycerol 3-phosphate => CMP + H+ + Phosphatidylglycerophosphate (14-methyl-hexadecanoyl, anteiso-C17) | cytoplasm | 2.7.8.5 | AYS42_RS05025 or WP_001867595.1 | -
PGPPAI17: anteisoheptadecanoyl-Phosphatidylglycerophosphate phosphohydrolase | H2O + Phosphatidylglycerophosphate (14-methyl-hexadecanoyl, anteiso-C17) => Phosphatidylglycerol (14-methyl-hexadecanoyl, anteiso-C17) + phosphate | cytoplasm | 3.1.3.27 | AYS42_RS04125 or WP_000357346.1 | -
PSSAAI17: anteisoheptadecanoyl-CDPdiacylglycerol-serine O-phosphatidyltransferase | CDP-1,2-dianteisoheptadecanoylglycerol (14-methyl-hexadecanoyl, anteiso-C17) + L-serine => CMP + H+ + Phosphatidylserine (14-methyl-hexadecanoyl, anteiso-C17) | cytoplasm | 2.7.8.8 | WP_001122213.1 or AYS42_RS05305 | -
PSDAI17: anteisoheptadecanoyl-phosphatidylserine decarboxylase | H+ + Phosphatidylserine (14-methyl-hexadecanoyl, anteiso-C17) => CO2 + Phosphatidylethanolamine (14-methyl-hexadecanoyl, anteiso-C17) | cytoplasm | 4.1.1.65 | WP_000561097.1 | -
G3PATI14: isotetradecanoyl-glycerol-3-phosphate O-acyltransferase | Glycerol 3-phosphate + H+ + fa1coa,Iso-C14:0 CoA Isotetradecanoyl-CoA => 1-isotetradecanoyl-sn-glycerol 3-phosphate (12-methyl-tridecanoyl, iso-C14) + CoA | cytoplasm | 2.3.1.15 | WP_001867828.1 or (AYS42_RS01980 and AYS42_RS07355) | -
ACOAAGPATI14: isotetradecanoyl-1-acylglycerol-3-phosphate O-acyltransferase | 1-isotetradecanoyl-sn-glycerol 3-phosphate (12-methyl-tridecanoyl, iso-C14) + fa1coa,Iso-C14:0 CoA Isotetradecanoyl-CoA => CoA + H+ + 1,2-diisotetradecanoyl-sn-glycerol 3-phosphate (12-methyl-tridecanoyl, iso-C14) | cytoplasm | 2.3.1.51 | WP_000841221.1 or AYS42_RS00390 | -
DASYNI14: isotetradecanoyl-phosphatidate cytidylyltransferase | CTP + H+ + 1,2-diisotetradecanoyl-sn-glycerol 3-phosphate (12-methyl-tridecanoyl, iso-C14) => CDP-1,2-diisotetradecanoylglycerol (12-methyl-tridecanoyl, iso-C14) + Diphosphate | cytoplasm | 2.7.7.41 | AYS42_RS02050 or AYS42_RS00550 or WP_000656916.1 | -
PGSAI14: isotetradecanoyl-CDPdiacylglycerolsn-glycerol-3-phosphate 3-phosphatidyltransferase | CDP-1,2-diisotetradecanoylglycerol (12-methyl-tridecanoyl, iso-C14) + Glycerol 3-phosphate => CMP + H+ + Phosphatidylglycerophosphate (12-methyltridecanoyl, iso-C14) | cytoplasm | 2.7.8.5 | WP_001867595.1 or AYS42_RS05025 | -
PGPPI14: isotetradecanoyl-Phosphatidylglycerophosphate phosphohydrolase | H2O + Phosphatidylglycerophosphate (12-methyltridecanoyl, iso-C14) => Phosphatidylglycerol (12-methyltridecanoyl, iso-C14) + phosphate | cytoplasm | 3.1.3.27 | WP_000357346.1 or AYS42_RS04125 | -
PSSAI14: isotetradecanoyl-CDPdiacylglycerol-serine O-phosphatidyltransferase | CDP-1,2-diisotetradecanoylglycerol (12-methyl-tridecanoyl, iso-C14) + L-serine => CMP + H+ + Phosphatidylserine (12-methyl-tridecanoyl, iso-C14) | cytoplasm | 2.7.8.8 | WP_001122213.1 or AYS42_RS05305 | -
PSDI14: isotetradecanoyl-phosphatidylserine decarboxylase | H+ + Phosphatidylserine (12-methyl-tridecanoyl, iso-C14) => CO2 + Phosphatidylethanolamine (12-methyl-tridecanoyl, iso-C14) | cytoplasm | 4.1.1.65 | WP_000561097.1 | -
G3PATI15: isopentadecanoyl-glycerol-3-phosphate O-acyltransferase | Glycerol 3-phosphate + H+ + fa3coa,Iso-C15:0 CoA Isopentadecanoyl-CoA => 1-isopentadecanoyl-sn-glycerol 3-phosphate (13-methyl-tetradecanoyl, iso-C15) + CoA | cytoplasm | 2.3.1.15 | WP_001867828.1 or (AYS42_RS07355 and AYS42_RS01980) | -
ACOAAGPATI15: isopentadecanoyl-1-acylglycerol-3-phosphate O-acyltransferase | 1-isopentadecanoyl-sn-glycerol 3-phosphate (13-methyl-tetradecanoyl, iso-C15) + fa3coa,Iso-C15:0 CoA Isopentadecanoyl-CoA => CoA + H+ + 1,2-diisopentadecanoyl-sn-glycerol 3-phosphate (13-methyl-tetradecanoyl, iso-C15) | cytoplasm | 2.3.1.51 | WP_000841221.1 or AYS42_RS00390 | -
DASYNI15: isopentadecanoyl-phosphatidate cytidylyltransferase | CTP + H+ + 1,2-diisopentadecanoyl-sn-glycerol 3-phosphate (13-methyl-tetradecanoyl, iso-C15) => CDP-1,2-diisopentadecanoylglycerol (13-methyl-tetradecanoyl, iso-C15) + Diphosphate | cytoplasm | 2.7.7.41 | WP_000656916.1 or AYS42_RS02050 or AYS42_RS00550 | -
PGSAI15: isopentadecanoyl-CDPdiacylglycerolsn-glycerol-3-phosphate 3-phosphatidyltransferase | CDP-1,2-diisopentadecanoylglycerol (13-methyl-tetradecanoyl, iso-C15) + Glycerol 3-phosphate => CMP + H+ + Phosphatidylglycerophosphate (13-methyltetradecanoyl, iso-C15) | cytoplasm | 2.7.8.5 | WP_001867595.1 or AYS42_RS05025 | -
PGPPI15: isopentadecanoyl-Phosphatidylglycerophosphate phosphohydrolase | H2O + Phosphatidylglycerophosphate (13-methyltetradecanoyl, iso-C15) => Phosphatidylglycerol (13-methyltetradecanoyl, iso-C15) + phosphate | cytoplasm | 3.1.3.27 | WP_000357346.1 or AYS42_RS04125 | -
PSSAI15: isopentadecanoyl-CDPdiacylglycerol-serine O-phosphatidyltransferase | CDP-1,2-diisopentadecanoylglycerol (13-methyl-tetradecanoyl, iso-C15) + L-serine => CMP + H+ + Phosphatidylserine (13-methyl-tetradecanoyl, iso-C15) | cytoplasm | 2.7.8.8 | AYS42_RS05305 or WP_001122213.1 | -
PSDI15: isopentadecanoyl-phosphatidylserine decarboxylase | H+ + Phosphatidylserine (13-methyl-tetradecanoyl, iso-C15) => CO2 + Phosphatidylethanolamine (13-methyl-tetradecanoyl, iso-C15) | cytoplasm | 4.1.1.65 | WP_000561097.1 | -
G3PATI16: isohexadecanoyl-glycerol-3-phosphate O-acyltransferase | Glycerol 3-phosphate + H+ + fa6coa,Iso-C16:0 CoA Isohexadecanoyl-CoA => 1-isohexadecanoyl-sn-glycerol 3-phosphate (14-methyl-pentadecanoyl, iso-C16) + CoA | cytoplasm | 2.3.1.15 | WP_001867828.1 or (AYS42_RS07355 and AYS42_RS01980) | -
ACOAAGPATI16: isohexadecanoyl-1-acylglycerol-3-phosphate O-acyltransferase | 1-isohexadecanoyl-sn-glycerol 3-phosphate (14-methyl-pentadecanoyl, iso-C16) + fa6coa,Iso-C16:0 CoA Isohexadecanoyl-CoA => CoA + H+ + 1,2-diisohexadecanoyl-sn-glycerol 3-phosphate (14-methyl-pentadecanoyl, iso-C16) | cytoplasm | 2.3.1.51 | AYS42_RS00390 or WP_000841221.1 | -
DASYNI16: isohexadecanoyl-phosphatidate cytidylyltransferase | CTP + H+ + 1,2-diisohexadecanoyl-sn-glycerol 3-phosphate (14-methyl-pentadecanoyl, iso-C16) => CDP-1,2-diisohexadecanoylglycerol (14-methyl-pentadecanoyl, iso-C16) + Diphosphate | cytoplasm | 2.7.7.41 | WP_000656916.1 or AYS42_RS02050 or AYS42_RS00550 | -
PGSAI16: isohexadecanoyl-CDPdiacylglycerolsn-glycerol-3-phosphate 3-phosphatidyltransferase | CDP-1,2-diisohexadecanoylglycerol (14-methyl-pentadecanoyl, iso-C16) + Glycerol 3-phosphate => CMP + H+ + Phosphatidylglycerophosphate (14-methylpentadecanoyl, iso-C16) | cytoplasm | 2.7.8.5 | WP_001867595.1 or AYS42_RS05025 | -
PGPPI16: isohexadecanoyl-Phosphatidylglycerophosphate phosphohydrolase | H2O + Phosphatidylglycerophosphate (14-methylpentadecanoyl, iso-C16) => Phosphatidylglycerol (14-methylpentadecanoyl, iso-C16) + phosphate | cytoplasm | 3.1.3.27 | AYS42_RS04125 or WP_000357346.1 | -
PSSAI16: isohexadecanoyl-CDPdiacylglycerol-serine O-phosphatidyltransferase | CDP-1,2-diisohexadecanoylglycerol (14-methyl-pentadecanoyl, iso-C16) + L-serine => CMP + H+ + Phosphatidylserine (14-methyl-pentadecanoyl, iso-C16) | cytoplasm | 2.7.8.8 | WP_001122213.1 or AYS42_RS05305 | -
PSDI16: isohexadecanoyl-phosphatidylserine decarboxylase | H+ + Phosphatidylserine (14-methyl-pentadecanoyl, iso-C16) => CO2 + Phosphatidylethanolamine (14-methyl-pentadecanoyl, iso-C16) | cytoplasm | 4.1.1.65 | WP_000561097.1 | -
G3PATI17: isoheptadecanoyl-glycerol-3-phosphate O-acyltransferase | Glycerol 3-phosphate + fa11coa, Iso-C17:0 CoA Isoheptadecanoyl-CoA => 1-isoheptadecanoyl-sn-glycerol 3-phosphate (15-methyl-hexadecanoyl, iso-C17) + CoA | cytoplasm | 2.3.1.15 | WP_001867828.1 or (AYS42_RS07355 and AYS42_RS01980) | -
ACOAAGPATI17: isoheptadecanoyl-1-acylglycerol-3-phosphate O-acyltransferase | 1-isoheptadecanoyl-sn-glycerol 3-phosphate (15-methyl-hexadecanoyl, iso-C17) + fa11coa, Iso-C17:0 CoA Isoheptadecanoyl-CoA => CoA + 1,2-diisoheptadecanoyl-sn-glycerol 3-phosphate (15-methyl-hexadecanoyl, iso-C17) | cytoplasm | 2.3.1.51 | AYS42_RS00390 or WP_000841221.1 | -
DASYNI17: isoheptadecanoyl-phosphatidate cytidylyltransferase | CTP + H+ + 1,2-diisoheptadecanoyl-sn-glycerol 3-phosphate (15-methyl-hexadecanoyl, iso-C17) => CDP-1,2-diisoheptadecanoylglycerol (15-methyl-hexadecanoyl, iso-C17) + Diphosphate | cytoplasm | 2.7.7.41 | WP_000656916.1 or AYS42_RS00550 or AYS42_RS02050 | -
PGSAI17: isoheptadecanoyl-CDPdiacylglycerolsn-glycerol-3-phosphate 3-phosphatidyltransferase | CDP-1,2-diisoheptadecanoylglycerol (15-methyl-hexadecanoyl, iso-C17) + Glycerol 3-phosphate => CMP + H+ + Phosphatidylglycerophosphate (15-methyl-hexadecanoyl, iso-C17) | cytoplasm | 2.7.8.5 | AYS42_RS05025 or WP_001867595.1 | -
PGPPI17: isoheptadecanoyl-Phosphatidylglycerophosphate phosphohydrolase | H2O + Phosphatidylglycerophosphate (15-methyl-hexadecanoyl, iso-C17) => Phosphatidylglycerol (15-methyl-hexadecanoyl, iso-C17) + phosphate | cytoplasm | 3.1.3.27 | AYS42_RS04125 or WP_000357346.1 | -
PSSAI17: isoheptadecanoyl-CDPdiacylglycerol-serine O-phosphatidyltransferase | CDP-1,2-diisoheptadecanoylglycerol (15-methyl-hexadecanoyl, iso-C17) + L-serine => CMP + H+ + Phosphatidylserine (15-methyl-hexadecanoyl, iso-C17) | cytoplasm | 2.7.8.8 | WP_001122213.1 or AYS42_RS05305 | -
PSDI17: isoheptadecanoyl-phosphatidylserine decarboxylase | H+ + Phosphatidylserine (15-methyl-hexadecanoyl, iso-C17) => CO2 + Phosphatidylethanolamine (15-methyl-hexadecanoyl, iso-C17) | cytoplasm | 4.1.1.65 | WP_000561097.1 | -
G3PD1: Glycerol-3-Phosphate Dehydrogenase (NAD) | Glycerol 3-phosphate + NAD+ <=> Dihydroxyacetone phosphate + H+ + NADH | cytoplasm | 1.1.1.94 | AYS42_RS06110 or AYS42_RS06110 | -
G3PD2: glycerol-3-phosphate dehydrogenase (NADP) | Glycerol 3-phosphate + NADP+ => Dihydroxyacetone phosphate + H+ + NADPH | cytoplasm | 1.1.1.94 | AYS42_RS06110 or AYS42_RS06110 | -
PSSA180: Phosphatidylserine syntase (n-C18:0) | CDP-1,2-dioctadecanoylglycerol + L-serine => CMP + H+ + phosphatidylserine (dioctadecanoyl, n-C18:0) | cytoplasm | 2.7.8.8 | AYS42_RS05305 or WP_001122213.1 | -
PSD180: Phosphatidylserine decarboxylase (n-C18:0) | H+ + phosphatidylserine (dioctadecanoyl, n-C18:0) => CO2 + phosphatidylethanolamine (dioctadecanoyl, n-C18:0) | cytoplasm | 4.1.1.65 | WP_000561097.1 | -
ALAAH: N-Acyl-L-amino-acid amidohydrolase | N-Acyl-L-amino acid + H2O <=> R total + H+ + L-2-Amino acid | cytoplasm | - | WP_000339195.1 | -
CHCOAL: 6-carboxyhexanoate-CoA ligase | ATP + CoA + Pimelate => AMP + Pimeloyl-CoA + Diphosphate | cytoplasm | 6.2.1.14 | - | -
CHOLDH: Choline dehydrogenase (NADP) | Choline + NADP+ <=> betaine aldehyde + H+ + NADPH | cytoplasm | - | AYS42_RS02480 | -
DAGK120: diacylglycerol kinase (n-C12:0) | 1,2-Diacyl-sn-glycerol (didodecanoyl, n-C12:0) + ATP => ADP + H+ + 1,2-didodecanoyl-sn-glycerol 3-phosphate | cytoplasm | 2.7.1.107 | WP_001279197.1 or AYS42_RS03965 | -
DAGK140: diacylglycerol kinase (n-C14:0) | 1,2-Diacyl-sn-glycerol (ditetradecanoyl, n-C14:0) + ATP => ADP + H+ + 1,2-ditetradecanoyl-sn-glycerol 3-phosphate | cytoplasm | 2.7.1.107 | WP_001279197.1 or AYS42_RS03965 | -
DAGK141: diacylglycerol kinase (n-C14:1) | 1,2-Diacyl-sn-glycerol (ditetradec-7-enoyl, n-C14:1) + ATP => ADP + H+ + 1,2-ditetradec-7-enoyl-sn-glycerol 3-phosphate | cytoplasm | 2.7.1.107 | WP_001279197.1 or AYS42_RS03965 | -
DAGK160: diacylglycerol kinase (n-C16:0) | 1,2-Diacyl-sn-glycerol (dihexadecanoyl, n-C16:0) + ATP => ADP + H+ + 1,2-dihexadecanoyl-sn-glycerol 3-phosphate | cytoplasm | 2.7.1.107 | AYS42_RS03965 or WP_001279197.1 | -
DAGK161: diacylglycerol kinase (n-C16:1) | 1,2-Diacyl-sn-glycerol (dihexadec-9-enoyl, n-C16:1) + ATP => ADP + H+ + 1,2-dihexadec-9-enoyl-sn-glycerol 3-phosphate | cytoplasm | 2.7.1.107 | WP_001279197.1 or AYS42_RS03965 | -
DAGK180: diacylglycerol kinase (n-C18:0) | 1,2-Diacyl-sn-glycerol (dioctadecanoyl, n-C18:0) + ATP => ADP + H+ + 1,2-dioctadecanoyl-sn-glycerol 3-phosphate | cytoplasm | 2.7.1.107 | WP_001279197.1 or AYS42_RS03965 | -
DAGK181: diacylglycerol kinase (n-C18:1) | 1,2-Diacyl-sn-glycerol (dioctadec-11-enoyl, n-C18:1) + ATP => ADP + H+ + 1,2-dioctadec-11-enoyl-sn-glycerol 3-phosphate | cytoplasm | 2.7.1.107 | AYS42_RS03965 or WP_001279197.1 | -
EPCTX: Ethanolamine-Phosphate Cytidylyltransferase | (2-Aminoethyl)phosphonate + CTP + H+ => CMP-2-aminoethylphosphonate + Diphosphate | cytoplasm | 2.7.7.14 | AYS42_RS00715 | -
HMR_0634: Phosphatidylcholine:Sterol O-Acyltransferase | cholesterol + Phosphatidylcholine => lysophosphatidylcholine + cholesterol ester | cytoplasm | 2.3.1.43 | WP_000491919.1 or AYS42_RS03455 | -
LPCHOL23AM: Lysolecithin 2,3-acylmutase | 2-Acyl-Sn-Glycero-3-Phosphocholine <=> lysophosphatidylcholine | cytoplasm | - | WP_000688355.1 or AYS42_RS01005 or AYS42_RS06815 | -
IAHDGK: anteisoheptadecanoyl-Diacylglycerol kinase | 1,2-Dianteisoheptadecanoyl-sn-glycerol + ATP => ADP + H+ + 1,2-dianteisoheptadecanoyl-sn-glycerol 3-phosphate (14-methyl-hexadecanoyl, anteiso-C17) | cytoplasm | 2.7.1.107 | WP_001279197.1 or AYS42_RS03965 | -
IAPDGK: anteisopentadecanoyl-Diacylglycerol kinase | 1,2-Dianteisopentadecanoyl-sn-glycerol + ATP => ADP + H+ + 1,2-dianteisopentadecanoyl-sn-glycerol 3-phosphate (12-methyl-tetradecanoyl, anteiso-C15) | cytoplasm | 2.7.1.107 | WP_001279197.1 or AYS42_RS03965 | -
IHDGK: isoheptadecanoyl-Diacylglycerol kinase | 1,2-Diisoheptadecanoyl-sn-glycerol + ATP => ADP + H+ + 1,2-diisoheptadecanoyl-sn-glycerol 3-phosphate (15-methyl-hexadecanoyl, iso-C17) | cytoplasm | 2.7.1.107 | WP_001279197.1 or AYS42_RS03965 | -
IHXDGK: isohexadecanoyl-Diacylglycerol kinase | 1,2-Diisohexadecanoyl-sn-glycerol + ATP => ADP + H+ + 1,2-diisohexadecanoyl-sn-glycerol 3-phosphate (14-methyl-pentadecanoyl, iso-C16) | cytoplasm | 2.7.1.107 | AYS42_RS03965 or WP_001279197.1 | -
IPDGK: isopentadecanoyl-Diacylglycerol kinase | 1,2-Diisopentadecanoyl-sn-glycerol + ATP => ADP + H+ + 1,2-diisopentadecanoyl-sn-glycerol 3-phosphate (13-methyl-tetradecanoyl, iso-C15) | cytoplasm | 2.7.1.107 | AYS42_RS03965 or WP_001279197.1 | -
ITDGK: isotetradecanoyl-Diacylglycerol kinase | 1,2-Diisotetradecanoyl-sn-glycerol + ATP => ADP + H+ + 1,2-diisotetradecanoyl-sn-glycerol 3-phosphate (12-methyl-tridecanoyl, iso-C14) | cytoplasm | 2.7.1.107 | AYS42_RS03965 or WP_001279197.1 | -
MEAPCT: CTP:N-methylethanolamine-phosphate cytidylyltransferase | N-methylethanolaminium phosphate(1-) + CTP + H+ <=> CDP-N-methylethanolamine + Diphosphate | cytoplasm | - | AYS42_RS05040 | -
PETHCT: Phosphoethanolamine Cytidyltransferase | CTP + O-phosphonatoethanaminium(1-) + H+ => CDP-ethanolamine(1-) + Diphosphate | cytoplasm | 2.7.7.14 | AYS42_RS00715 | -
AGLPET: Alkyl Acylglycerol Phosphoethanolamine Transferase | 1-alkyl 2-acylglycerol + CDP-ethanolamine(1-) + H+ => 1-alkyl 2-acylglycerol 3-phosphoethanolamine + CMP + H2O | cytoplasm | - | WP_000967156.1 or AYS42_RS02920 | -